model_spneumoniaeR6 (BioSystemsUM/biomeneco): Purine metabolism
Organism: an organism or community that the file does not name
45 reactions and 40 genes.

1. ATP+dAMP<=>ADP+dADP, EC 2.7.4.11, 2.7.4.3
   dAMP + ATP <=> ADP + dADP  (inlasmic)
   Genes: adk

2. ATP+NH3+CO2=>ADP+Carbamoylphosphate, EC 2.7.2.2
   NH3 + ATP + CO2 => ADP + Carbamoyl phosphate  (inlasmic)
   Genes: arcC

3. GTP+Thioredoxin=>dGTP+Thioredoxindisulfide+H2O, EC 1.17.4.2
   GTP + Thioredoxin => H2O + dGTP + Thioredoxin disulfide  (inlasmic)
   Genes: nrdD

4. dGTP+H2O=>dGMP+Diphosphate, EC 3.6.1.19
   H2O + dGTP => dGMP + Diphosphate  (inlasmic)
   Genes: spr1695

5. ATP+dGMP<=>ADP+dGDP, EC 2.7.4.12, 2.7.4.8
   dGMP + ATP <=> dGDP + ADP  (inlasmic)
   Genes: gmk

6. ATP+Thioredoxin=>dATP+Thioredoxindisulfide+H2O, EC 1.17.4.2
   ATP + Thioredoxin => H2O + dATP + Thioredoxin disulfide  (inlasmic)
   Genes: nrdD

7. Thioredoxin+ADP=>dADP+Thioredoxindisulfide+H2O, EC 1.17.4.1
   Thioredoxin + ADP => H2O + Thioredoxin disulfide + dADP  (inlasmic)
   Genes: nrdE and nrdF

8. GDP+Thioredoxin=>dGDP+Thioredoxindisulfide+H2O, EC 1.17.4.1
   Thioredoxin + GDP => H2O + dGDP + Thioredoxin disulfide  (inlasmic)
   Genes: nrdE and nrdF

9. ATP+D-Ribose5-phosphate=>AMP+5-Phospho-alpha-D-ribose1-diphosphate, EC 2.7.6.1
   ATP + D-Ribose 5-phosphate => 5-Phospho-alpha-D-ribose 1-diphosphate + AMP  (inlasmic)
   Genes: prsA or prs

10. Guanine+5-Phospho-alpha-D-ribose1-diphosphate=>GMP+Diphosphate, EC 2.4.2.8
   5-Phospho-alpha-D-ribose 1-diphosphate + Guanine => GMP + Diphosphate  (inlasmic)
   Genes: hgt

11. ATP+GMP<=>ADP+GDP, EC 2.7.4.8
   ATP + GMP <=> ADP + GDP  (inlasmic)
   Genes: gmk

12. GMP+H2O=>Guanosine+Orthophosphate, EC 3.1.3.5
   H2O + GMP => Orthophosphate + Guanosine  (inlasmic)
   Genes: spr1057

13. Guanine+alpha-D-Ribose1-phosphate<=>Guanosine+Orthophosphate, EC 2.4.2.1, 2.4.2.15
   alpha-D-Ribose 1-phosphate + Guanine <=> Orthophosphate + Guanosine  (inlasmic)
   Genes: deoD or pnp

14. L-Glutamine+5-Phospho-alpha-D-ribose1-diphosphate+H2O=>5-Phosphoribosylamine+Diphosphate+L-Glutamate, EC 2.4.2.14
   H2O + 5-Phospho-alpha-D-ribose 1-diphosphate + L-Glutamine => 5-Phosphoribosylamine + L-Glutamate + Diphosphate  (inlasmic)
   Genes: purF

15. ATP+5-Phosphoribosylamine+Glycine=>ADP+Orthophosphate+5'-Phosphoribosylglycinamide, EC 6.3.4.13
   5-Phosphoribosylamine + ATP + Glycine => 5'-Phosphoribosylglycinamide + Orthophosphate + ADP  (inlasmic)
   Genes: purD

16. 10-Formyltetrahydrofolate+5'-Phosphoribosylglycinamide=>Tetrahydrofolate+5'-Phosphoribosyl-N-formylglycinamide, EC 2.1.2.2
   5'-Phosphoribosylglycinamide + 10-Formyltetrahydrofolate => Tetrahydrofolate + 5'-Phosphoribosyl-N-formylglycinamide  (inlasmic)
   Genes: purN

17. ATP+5'-Phosphoribosyl-N-formylglycinamide+L-Glutamine+H2O=>ADP+Orthophosphate+2-(Formamido)-N1-(5'-phosphoribosyl)acetamidine+L-Glutamate, EC 6.3.5.3
   H2O + 5'-Phosphoribosyl-N-formylglycinamide + ATP + L-Glutamine => 2-(Formamido)-N1-(5'-phosphoribosyl)acetamidine + Orthophosphate + ADP + L-Glutamate  (inlasmic)
   Genes: purL

18. ATP+2-(Formamido)-N1-(5'-phosphoribosyl)acetamidine=>ADP+Orthophosphate+Aminoimidazoleribotide, EC 6.3.3.1
   2-(Formamido)-N1-(5'-phosphoribosyl)acetamidine + ATP => Aminoimidazole ribotide + Orthophosphate + ADP  (inlasmic)
   Genes: purM

19. ATP+Aminoimidazoleribotide+HCO3-+H+=>ADP+Orthophosphate+5-Carboxyamino-1-(5-phospho-D-ribosyl)imidazole, EC 6.3.4.18
   H+ + Aminoimidazole ribotide + ATP + HCO3- => 5-Carboxyamino-1-(5-phospho-D-ribosyl)imidazole + Orthophosphate + ADP  (inlasmic)

20. 5-Carboxyamino-1-(5-phospho-D-ribosyl)imidazole=>1-(5-Phospho-D-ribosyl)-5-amino-4-imidazolecarboxylate, EC 5.4.99.18
   5-Carboxyamino-1-(5-phospho-D-ribosyl)imidazole => 1-(5-Phospho-D-ribosyl)-5-amino-4-imidazolecarboxylate  (inlasmic)
   Genes: purE

21. ATP+1-(5-Phospho-D-ribosyl)-5-amino-4-imidazolecarboxylate+L-Aspartate<=>ADP+Orthophosphate+1-(5'-Phosphoribosyl)-5-amino-4-(N-succinocarboxamide)-imidazole, EC 6.3.2.6
   L-Aspartate + 1-(5-Phospho-D-ribosyl)-5-amino-4-imidazolecarboxylate + ATP <=> Orthophosphate + ADP + 1-(5'-Phosphoribosyl)-5-amino-4-(N-succinocarboxamide)-imidazole  (inlasmic)
   Genes: purC

22. 1-(5'-Phosphoribosyl)-5-amino-4-(N-succinocarboxamide)-imidazole<=>Fumarate+1-(5'-Phosphoribosyl)-5-amino-4-imidazolecarboxamide, EC 4.3.2.2
   1-(5'-Phosphoribosyl)-5-amino-4-(N-succinocarboxamide)-imidazole <=> Fumarate + 1-(5'-Phosphoribosyl)-5-amino-4-imidazolecarboxamide  (inlasmic)
   Genes: purB

23. 10-Formyltetrahydrofolate+1-(5'-Phosphoribosyl)-5-amino-4-imidazolecarboxamide=>Tetrahydrofolate+1-(5'-Phosphoribosyl)-5-formamido-4-imidazolecarboxamide, EC 2.1.2.3
   10-Formyltetrahydrofolate + 1-(5'-Phosphoribosyl)-5-amino-4-imidazolecarboxamide => Tetrahydrofolate + 1-(5'-Phosphoribosyl)-5-formamido-4-imidazolecarboxamide  (inlasmic)
   Genes: purH

24. 1-(5'-Phosphoribosyl)-5-formamido-4-imidazolecarboxamide=>IMP+H2O, EC 2.1.2.3, 3.5.4.10
   1-(5'-Phosphoribosyl)-5-formamido-4-imidazolecarboxamide => H2O + IMP  (inlasmic)
   Genes: purH

25. GTP+IMP+L-Aspartate=>GDP+Orthophosphate+N6-(1,2-Dicarboxyethyl)-AMP, EC 6.3.4.4
   L-Aspartate + GTP + IMP => N6-(1,2-Dicarboxyethyl)-AMP + Orthophosphate + GDP  (inlasmic)
   Genes: purA

26. N6-(1,2-Dicarboxyethyl)-AMP=>Fumarate+AMP, EC 4.3.2.2
   N6-(1,2-Dicarboxyethyl)-AMP => AMP + Fumarate  (inlasmic)
   Genes: purB

27. IMP+H2O=>Inosine+Orthophosphate, EC 3.1.3.5
   H2O + IMP => Orthophosphate + Inosine  (inlasmic)
   Genes: spr1057

28. Inosine+Orthophosphate<=>Hypoxanthine+alpha-D-Ribose1-phosphate, EC 2.4.2.1, 2.4.2.15
   Orthophosphate + Inosine <=> alpha-D-Ribose 1-phosphate + Hypoxanthine  (inlasmic)
   Genes: pnp or deoD

29. IMP+Diphosphate<=>Hypoxanthine+5-Phospho-alpha-D-ribose1-diphosphate, EC 2.4.2.8
   Diphosphate + IMP <=> 5-Phospho-alpha-D-ribose 1-diphosphate + Hypoxanthine  (inlasmic)
   Genes: hgt

30. Adenine+5-Phospho-alpha-D-ribose1-diphosphate=>AMP+Diphosphate, EC 2.4.2.7
   5-Phospho-alpha-D-ribose 1-diphosphate + Adenine => AMP + Diphosphate  (inlasmic)
   Genes: apt

31. Adenine+alpha-D-Ribose1-phosphate<=>Adenosine+Orthophosphate, EC 2.4.2.1
   alpha-D-Ribose 1-phosphate + Adenine <=> Adenosine + Orthophosphate  (inlasmic)
   Genes: deoD or pnp

32. Xanthosine+Orthophosphate<=>Xanthine+alpha-D-Ribose1-phosphate, EC 2.4.2.1
   Xanthosine + Orthophosphate <=> alpha-D-Ribose 1-phosphate + Xanthine  (inlasmic)
   Genes: deoD or pnp

33. D-Ribose5-phosphate<=>alpha-D-Ribose1-phosphate, EC 5.4.2.2, 5.4.2.7
   D-Ribose 5-phosphate <=> alpha-D-Ribose 1-phosphate  (inlasmic)
   Genes: pgm or deoB

34. IMP+NAD++H2O=>Xanthosine5'-phosphate+NADH+H+, EC 1.1.1.205
   H2O + NAD+ + IMP => NADH + H+ + Xanthosine 5'-phosphate  (inlasmic)
   Genes: imdH

35. ATP+Xanthosine5'-phosphate+NH3=>AMP+Diphosphate+GMP, EC 6.3.4.1, 6.3.5.2
   NH3 + ATP + Xanthosine 5'-phosphate => AMP + GMP + Diphosphate  (inlasmic)
   Genes: guaA

36. ATP+Xanthosine5'-phosphate+L-Glutamine+H2O=>AMP+Diphosphate+GMP+L-Glutamate, EC 6.3.5.2
   H2O + ATP + L-Glutamine + Xanthosine 5'-phosphate => AMP + GMP + L-Glutamate + Diphosphate  (inlasmic)
   Genes: guaA

37. Xanthosine5'-phosphate+Diphosphate=>Xanthine+5-Phospho-alpha-D-ribose1-diphosphate, EC 2.4.2.22, 2.4.2.8
   Diphosphate + Xanthosine 5'-phosphate => 5-Phospho-alpha-D-ribose 1-diphosphate + Xanthine  (inlasmic)
   Genes: hgt or xpt

38. Xanthosine5'-phosphate+H2O=>Xanthosine+Orthophosphate, EC 3.1.3.5
   H2O + Xanthosine 5'-phosphate => Xanthosine + Orthophosphate  (inlasmic)
   Genes: spr1057

39. GDP+Phosphoenolpyruvate=>GTP+Pyruvate, EC 2.7.1.40
   Phosphoenolpyruvate + GDP => Pyruvate + GTP  (inlasmic)
   Genes: pykF

40. ADP+Phosphoenolpyruvate=>ATP+Pyruvate, EC 2.7.1.40
   Phosphoenolpyruvate + ADP => Pyruvate + ATP  (inlasmic)
   Genes: pykF

41. ATP+GDP<=>ADP+GTP, EC 2.7.4.6
   ATP + GDP <=> GTP + ADP  (inlasmic)
   Genes: ndk

42. ATP+AMP=>2ADP, EC 2.7.4.3
   AMP + ATP => 2 ADP  (inlasmic)
   Genes: adk

43. AMP+H2O=>Adenosine+Orthophosphate, EC 3.1.3.5
   H2O + AMP => Adenosine + Orthophosphate  (inlasmic)
   Genes: spr1057

44. GTP+H2O=>GMP+Diphosphate, EC 3.6.1.19, 3.6.1.8
   H2O + GTP => GMP + Diphosphate  (inlasmic)
   Genes: spr1695

45. ATP+H2O=>ADP+Orthophosphate, EC 3.6.1.15, 3.6.1.3, 3.6.1.5, 3.6.1.8, 3.6.3.14, 3.6.4.1
   H2O + ATP => Orthophosphate + ADP  (inlasmic)
   Genes: atpC or atpD or trkH or atpB or atpH or atpF or atpE or atpA or atpG